SRR9219885.asm1 (Gibbons-Lab/2021_microbiome_course_data): Phosphate and sulfur
Organism: an organism or community that the file does not name
8 reactions and 3 genes.
The model file names no subsystems; reactions are grouped by the subsystem or pathway that their identifiers have in BiGG, VMH, KEGG or MetaCyc, so a group may be only a fragment of its pathway.

1. FMN dependent monooxygenase  ethanesulfonate (FDMO1)
   Ethanesulfonate + Flavin mononucleotide reduced C17H21N4O9P + O2 -> Acetaldehyde + FMN C17H19N4O9P + H2O + H+ + Sulfite  (cytosol)
   Genes: k141_21_27
   MetaNetX MNXR99486

2. Sulfite reductase  NADPH2 (SULR_1), EC 1.8.1.2
   3 H2O + Hydrogen sulfide + 3 NADP+ <-> 5 H+ + 3 NADPH + Sulfite  (cytosol)
   Genes: k141_61_110 or k141_61_111
   Rhea 13801, 13802; KEGG R00858; MetaNetX MNXR104650

3. FMN dependent monooxygenase  butanesulfonate (FDMO2_1)
   Butanesulfonate + Flavin mononucleotide reduced C17H21N4O9P + O2 -> Butanal + FMN C17H19N4O9P + H2O + H+ + Sulfite  (cytosol)
   Genes: k141_21_27
   MetaNetX MNXR99488

4. FMN dependent monooxygenase  hexanesulfonate (FDMO3_1)
   Flavin mononucleotide reduced C17H21N4O9P + Hexanesulfonate + O2 -> FMN C17H19N4O9P + H2O + H+ + Hexanal + Sulfite  (cytosol)
   Genes: k141_21_27
   MetaNetX MNXR99490

5. FMN dependent monooxygenase  taurine (FDMO4_1)
   Flavin mononucleotide reduced C17H21N4O9P + O2 + Taurine -> Aminoacetaldehyde C2H5NO + FMN C17H19N4O9P + H2O + H+ + Sulfite  (cytosol)
   Genes: k141_21_27
   MetaNetX MNXR99492

6. FMN dependent monooxygenase  sulfoacetate (FDMO5_1)
   Flavin mononucleotide reduced C17H21N4O9P + O2 + Sulfoacetate -> FMN C17H19N4O9P + Glyoxylate + H2O + H+ + Sulfite  (cytosol)
   Genes: k141_21_27
   MetaNetX MNXR99494

7. FMN dependent monooxygenase  isethionate (FDMO6_1)
   Flavin mononucleotide reduced C17H21N4O9P + Isethionate + O2 -> FMN C17H19N4O9P + Glycolaldehyde + H2O + H+ + Sulfite  (cytosol)
   Genes: k141_21_27
   MetaNetX MNXR99496

8. FmnRD dependent monooxygenase  methanesulfonate (FDMO_1)
   Flavin mononucleotide reduced C17H21N4O9P + Methanesulfonate + O2 -> Formaldehyde + FMN C17H19N4O9P + H2O + H+ + Sulfite  (cytosol)
   Genes: k141_21_27
   MetaNetX MNXR99497

Genes: k141_21_27, k141_61_110, k141_61_111